4 hydroxyphenylacetate catabolism in an organism or community that the file does not name
Subsystem of SRR9206252.asm1 (Gibbons-Lab/2021_microbiome_course_data), a genome-scale metabolic model of an organism or community that the file does not name. It holds 5 reactions and 1 gene.
The model file names no subsystems; reactions are grouped by the subsystem or pathway that their identifiers have in BiGG, VMH, KEGG or MetaCyc, so a group may be only a fragment of its pathway.

reaction | equation | compartment | EC | gene rule | PMID
HPA3MO: 4 hydroxyphenylacetate 3 monooxygenase nadh | 4-Hydroxyphenylacetate + H+ + Nicotinamide adenine dinucleotide - reduced + O2 => 3-4-Dihydroxyphenylacetate + H2O + Nicotinamide adenine dinucleotide | cytosol | 1.14.14.9 | - | -
DHPDO: 3 4 dihydroxyphenylacetate 2 3 dioxygenase | 3-4-Dihydroxyphenylacetate + O2 => 2-Hydroxy-5-carboxymethylmuconate-Semialdehyde + H+ | cytosol | 1.13.11.15 | - | -
CMCMSAD: 4 carboxy 2 hydroxymuconate 6 semialdehyde dehydrogenase | 2-Hydroxy-5-carboxymethylmuconate-Semialdehyde + H2O + Nicotinamide adenine dinucleotide => 5-Carboxymethyl-2-hydroxymuconate + 2 H+ + Nicotinamide adenine dinucleotide - reduced | cytosol | 1.1.1.312, 1.2.1.60 | - | -
CMHMI: 5 carboxymethyl 2 hydroxymuconate delta isomerase | 5-Carboxymethyl-2-hydroxymuconate => 5-Carboxy-2-oxohept-3-enedioate | cytosol | 5.3.3.10 | - | -
OPTCCL: 5 carboxy 2 oxohept 3 enedioate decarboxylation | 5-Carboxy-2-oxohept-3-enedioate + H+ => 2-Hydroxyhepta-2-4-dienedioate + CO2 | cytosol | - | k141_47_9 | -